AGORA2 Collinsella ihuae GD8: Glutamate metabolism
Organism: Collinsella ihuae GD8
6 reactions and 10 genes.

1. glutamate racemase (GLUR), EC 5.1.1.3
   D-Glutamate ⇌ L-glutamate  (cytosol)
   Genes: BN3789_RS03270
   MetaNetX MNXR31606

2. L-Alanine Transaminase (ALATA_L), EC 2.6.1.2
   2-Oxoglutarate + L-alanine ⇌ L-glutamate + Pyruvate  (cytosol)
   Genes: BN3789_RS02720
   Rhea 19456; KEGG R00258; MetaNetX MNXR95698

3. Glutamine Synthetase (GLNS), EC 6.3.1.2
   ATP + L-glutamate + Ammonium → ADP + L-glutamine + H+ + phosphate  (cytosol)
   Genes: BN3789_RS03385 or BN3789_RS00265
   Rhea 16172; KEGG R00253; MetaNetX MNXR100024

4. glutaminase (GLUN), EC 1.4.1.13, 1.4.7.1, 3.5.1.2, 3.5.1.38, 4.3.3.6, 6.3.4.2, 6.3.5.2, 6.3.5.4, 6.3.5.5
   L-glutamine + H2O → L-glutamate + Ammonium  (cytosol)
   Genes: BN3789_RS09395 or BN3789_RS04930 or BN3789_RS04925
   Rhea 15892; KEGG R00256; MetaNetX MNXR100030

5. glutamate dehydrogenase (NADP) (GLUDy), EC 1.4.1.4
   L-glutamate + H2O + NADP+ ⇌ 2-Oxoglutarate + H+ + NADPH + Ammonium  (cytosol)
   Genes: BN3789_RS08315 or (BN3789_RS11110 or BN3789_RS03390)
   MetaNetX MNXR82980

6. L-Glutamate:NADP+ oxidoreductase (transaminating) (GLUOX), EC 1.4.1.13
   2 L-glutamate + NADP+ ⇌ 2-Oxoglutarate + L-glutamine + H+ + NADPH  (cytosol)
   Genes: BN3789_RS03390 or BN3789_RS11110
   MetaNetX MNXR31609